Lipoic acid metabolism in Clostridium stercorarium subsp. stercorarium (strain ATCC 35414 / DSM 8532 / NCIMB 11754)
Subsystem of Path2Models BMID000000142700, a genome-scale metabolic model of Clostridium stercorarium subsp. stercorarium (strain ATCC 35414 / DSM 8532 / NCIMB 11754). It holds 4 reactions and 2 genes.
The model assigns no subsystems; reactions are grouped by the KEGG pathway of their KEGG reaction, so a group may be only a fragment of its pathway. Arrows are two-way because the pipeline did not curate directions.

- 2 5'-deoxyadenosine + 2 L-methionine zwitterion + a [lipoyl-carrier protein] N6-lipoyl-L-lysine ⇌ 2 S-adenosyl-L-methionine + Protein N6-(octanoyl)lysine + 2 a sulfur acceptor in the intracellular. protein N6-(octanoyl)lysine:sulfur sulfurtransferase (EC 2.8.1.8), encoded by Clst_0618.
- apoprotein + octanoyl-[acyl-carrier protein] ⇌ Protein N6-(octanoyl)lysine + holo-[acyl-carrier protein] in the intracellular. octanoyl-[acp]:protein N6-octanoyltransferase (EC 2.3.1.181), encoded by Clst_0617.
- holo-[acyl-carrier protein] + a [lipoyl-carrier protein] N6-lipoyl-L-lysine ⇌ Lipoyl-[acp] + apoprotein in the intracellular. lipoyl-[acp]:protein N6-lipoyltransferase (EC 2.3.1.181), encoded by Clst_0617.
- 2 5'-deoxyadenosine + 2 L-methionine zwitterion + Lipoyl-[acp] ⇌ 2 S-adenosyl-L-methionine + 2 a sulfur acceptor + octanoyl-[acyl-carrier protein] in the intracellular. octanoyl-[acp]:sulfur sulfurtransferase (EC 2.8.1.8), encoded by Clst_0618.

Genes: Clst_0618, Clst_0617